Transport, Nuclear in an organism or community that the file does not name
Subsystem of bin17.mdl (vicru93/Community-scale-metabolic-modelling-in-AD), a genome-scale metabolic model of an organism or community that the file does not name. It holds 3 reactions and 1 gene.
The model file names no subsystems; reactions are grouped by the subsystem or pathway that their identifiers have in BiGG, VMH, KEGG or MetaCyc, so a group may be only a fragment of its pathway.

reaction | equation | compartment | EC | gene rule | PMID
rxn05217_c0: Aspartate-H+ symport | L-Aspartate [extracellular space] + H+ [extracellular space] <=> L-Aspartate [cytosol] + H+ [cytosol] | several | - | bin17.fa_assembly.RAST.CDS.1104 | -
rxn05466_c0: Ammonia transport via diffusion | NH3 [extracellular space] <=> NH3 [cytosol] | several | - | - | -
rxn10832_c0: CoA transporter | CoA [extracellular space] => CoA [cytosol] | several | - | - | -